# Lipopolysaccharide biosynthesis - Brucella abortus 63 75
KEGG pathway babt00540
Organism: Brucella abortus 63 75 (Prokaryotes > Bacteria > Alphaproteobacteria > Brucella)
Genes are placed on KEGG's reference pathway by orthology. The organism may not use every step.
Class: Metabolism > Glycan biosynthesis and metabolism

[KDO2-lipid A biosynthesis, Raetz pathway, LpxL-LpxM type (module M00060, partly present)]
1) UDP-N-acetyl-alpha-D-glucosamine => UDP-3-O-(3-hydroxytetradecanoyl)-N-acetylglucosamine. (3R)-3-Hydroxytetradecanoyl-[acyl-carrier protein] + UDP-N-acetyl-alpha-D-glucosamine <=> Acyl-carrier protein + UDP-3-O-(3-hydroxytetradecanoyl)-N-acetylglucosamine (R04567, EC 2.3.1.129). Catalysed by UDP-N-acetylglucosamine acyltransferase: lpxA (DK49_912).
2) UDP-3-O-(3-hydroxytetradecanoyl)-N-acetylglucosamine => UDP-3-O-(3-hydroxytetradecanoyl)-D-glucosamine. UDP-3-O-(3-hydroxytetradecanoyl)-N-acetylglucosamine + H2O <=> UDP-3-O-(3-hydroxytetradecanoyl)-D-glucosamine + Acetate (R04587, EC 3.5.1.108). Catalysed by UDP-3-O-[3-hydroxymyristoyl] N-acetylglucosamine deacetylase: lpxC (DK49_1165).
3) UDP-3-O-(3-hydroxytetradecanoyl)-D-glucosamine => UDP-2,3-bis(3-hydroxytetradecanoyl)glucosamine. UDP-3-O-(3-hydroxytetradecanoyl)-D-glucosamine + (3R)-3-Hydroxytetradecanoyl-[acyl-carrier protein] <=> UDP-2,3-bis(3-hydroxytetradecanoyl)glucosamine + Acyl-carrier protein (R04550, EC 2.3.1.191). Catalysed by UDP-3-O-[3-hydroxymyristoyl] glucosamine N-acyltransferase: lpxD (DK49_914).
4) UDP-2,3-bis(3-hydroxytetradecanoyl)glucosamine => Lipid X. UDP-2,3-bis(3-hydroxytetradecanoyl)glucosamine + H2O <=> UMP + Lipid X (R04549, EC 3.6.1.54). Catalysed by UDP-2,3-diacylglucosamine hydrolase: DK49_911.
5) UDP-2,3-bis(3-hydroxytetradecanoyl)glucosamine + Lipid X => Lipid A disaccharide. UDP-2,3-bis(3-hydroxytetradecanoyl)glucosamine + Lipid X <=> UDP + Lipid A disaccharide (R04606, EC 2.4.1.182). Catalysed by lipid-A-disaccharide synthase: lpxB (DK49_910).
6) Lipid A disaccharide => 2,3,2'3'-Tetrakis(3-hydroxytetradecanoyl)-D-glucosaminyl-1,6-beta-D-glucosamine 1,4'-bisphosphate. ATP + Lipid A disaccharide <=> ADP + 2,3,2'3'-Tetrakis(3-hydroxytetradecanoyl)-D-glucosaminyl-1,6-beta-D-glucosamine 1,4'-bisphosphate (R04657, EC 2.7.1.130). Catalysed by tetraacyldisaccharide 4'-kinase: lpxK (DK49_2313).
7) 2,3,2'3'-Tetrakis(3-hydroxytetradecanoyl)-D-glucosaminyl-1,6-beta-D-glucosamine 1,4'-bisphosphate => 3-Deoxy-D-manno-octulosonyl-lipid IV(A). 2,3,2'3'-Tetrakis(3-hydroxytetradecanoyl)-D-glucosaminyl-1,6-beta-D-glucosamine 1,4'-bisphosphate + CMP-3-deoxy-D-manno-octulosonate <=> 3-Deoxy-D-manno-octulosonyl-lipid IV(A) + CMP (R04658, EC 2.4.99.12). Catalysed by 3-deoxy-D-manno-octulosonic-acid transferase: DK49_2312.
8) 3-Deoxy-D-manno-octulosonyl-lipid IV(A) => KDO2-lipid IVA. 3-Deoxy-D-manno-octulosonyl-lipid IV(A) + CMP-3-deoxy-D-manno-octulosonate <=> KDO2-lipid IVA + CMP (R05074, EC 2.4.99.13). Catalysed by 3-deoxy-D-manno-octulosonic-acid transferase: DK49_2312.
9) KDO2-lipid IVA => Lauroyl-KDO2-lipid IV(A). Dodecanoyl-[acyl-carrier protein] + KDO2-lipid IVA <=> Lauroyl-KDO2-lipid IV(A) + Acyl-carrier protein (R05146, EC 2.3.1.241). Catalysed by Kdo2-lipid IVA lauroyltransferase/acyltransferase: DK49_621.
10) Lauroyl-KDO2-lipid IV(A) => KDO2-lipid A. Reaction R05075. No gene is listed for this step.

[Further reactions]
- 1-Dephospho-KDO2-lipid A => 1-PEtN-KDO2-lipid A. Phosphatidylethanolamine + 1-Dephospho-KDO2-lipid A <=> Diacylglycerol + 1-PEtN-KDO2-lipid A (R12202, EC 2.7.8.43). Catalysed by lipid A ethanolaminephosphotransferase: DK49_1643, DK49_1644.
- KDO2-lipid A => KDO2-lipid A 1-(2-aminoethyl diphosphate). Phosphatidylethanolamine + KDO2-lipid A <=> Diacylglycerol + KDO2-lipid A 1-(2-aminoethyl diphosphate) (R11555, EC 2.7.8.43). Catalysed by lipid A ethanolaminephosphotransferase: DK49_1643, DK49_1644.
- KDO2-lipid A 1-(2-aminoethyl diphosphate) => KDO2-lipid A 1,4'-bis(2-aminoethyl diphosphate). Phosphatidylethanolamine + KDO2-lipid A 1-(2-aminoethyl diphosphate) <=> Diacylglycerol + KDO2-lipid A 1,4'-bis(2-aminoethyl diphosphate) (R11557, EC 2.7.8.43). Catalysed by lipid A ethanolaminephosphotransferase: DK49_1643, DK49_1644.
- Octadecanoyl-[acyl-carrier protein] + H. pylori KDO2-lipid IVA <=> Stearoyl-KDO2-lipid IVA + Acyl-carrier protein (R12193, EC 2.3.1.-). Catalysed by Kdo2-lipid IVA lauroyltransferase/acyltransferase: DK49_621.
- 3-Deoxy-D-manno-octulosonyl-lipid IV(A) + CMP-3-deoxy-D-manno-octulosonate <=> Di[3-deoxy-D-manno-octulosonyl]-lipid IV(A) + CMP (R06285, EC 2.4.99.13). Catalysed by 3-deoxy-D-manno-octulosonic-acid transferase: DK49_2312.
